One subsystem of Lactobacillus delbrueckii subsp. lactis strain CNRZ327 (Tjmoutinho/Lactobacillus), a genome-scale metabolic model of Lactobacillus delbrueckii subsp. lactis: 9 reactions and 12 genes.
The model file names no subsystems; reactions are grouped by the subsystem or pathway that their identifiers have in BiGG, VMH, KEGG or MetaCyc, so a group may be only a fragment of its pathway.

- H2O + Glycerophosphocholine => H+ + Glycerol-3-phosphate + Choline in the cytosol. sn-Glycero-3-phosphocholine glycerophosphohydrolase (EC 3.1.4.2, 3.1.4.46), encoded by 29397_._12_._peg_._1925 or 29397_._12_._peg_._1929 or 29397_._12_._peg_._1930 or 29397_._12_._peg_._1931.
- NADP + Glycerol-3-phosphate <=> NADPH + H+ + Glycerone-phosphate in the cytosol. sn-Glycerol-3-phosphate:NADP+ 2-oxidoreductase (EC 1.1.1.94), encoded by (29397_._12_._peg_._1964 or 29397_._12_._peg_._740) or (29397_._12_._peg_._1964 or 29397_._12_._peg_._740).
- NAD + Glycerol-3-phosphate <=> NADH + H+ + Glycerone-phosphate in the cytosol. sn-Glycerol-3-phosphate:NAD+ 2-oxidoreductase (EC 1.1.1.8, 1.1.1.94), encoded by (29397_._12_._peg_._1964 or 29397_._12_._peg_._740) or (29397_._12_._peg_._1964 or 29397_._12_._peg_._740).
- Glycerone-phosphate + Acyl-CoA <=> CoA + Acylglycerone phosphate in the cytosol. Acyl-CoA:glycerone-phosphate O-acyltransferase (EC 2.3.1.42), encoded by 29397_._12_._peg_._1254 or 29397_._12_._peg_._1538.
- H2O + Glycerophosphoethanolamine <=> H+ + Glycerol-3-phosphate + Aminoethanol in the cytosol. sn-Glycero-3-phosphoethanolamine glycerophosphohydrolase (EC 3.1.4.2, 3.1.4.46), encoded by 29397_._12_._peg_._1925 or 29397_._12_._peg_._1929 or 29397_._12_._peg_._1930 or 29397_._12_._peg_._1931.
- CTP + Glycerol-3-phosphate <=> PPi + CDPglycerol in the cytosol. CTP:sn-glycerol-3-phosphate cytidylyltransferase (EC 2.7.7.39), encoded by 29397_._12_._peg_._1936.
- Aminoethanol <=> NH3 + Acetaldehyde in the cytosol. ethanolamine ammonia-lyase (acetaldehyde-forming) (EC 4.3.1.7), encoded by 29397_._12_._peg_._1523.
- ATP + Choline <=> ADP + H+ + Phosphocholine in the cytosol. ATP:choline phosphotransferase (EC 2.7.1.32), encoded by 29397_._12_._peg_._1108.
- CTP + Phosphoethanolamine <=> PPi + CDPethanolamine in the cytosol. CTP:ethanolamine-phosphate cytidylyltransferase (EC 2.7.7.14), encoded by 29397_._12_._peg_._96.

Genes: 29397_._12_._peg_._1523, 29397_._12_._peg_._1964, 29397_._12_._peg_._740, 29397_._12_._peg_._1925, 29397_._12_._peg_._1929, 29397_._12_._peg_._1930, 29397_._12_._peg_._1931, 29397_._12_._peg_._96, 29397_._12_._peg_._1108, 29397_._12_._peg_._1254, 29397_._12_._peg_._1538, 29397_._12_._peg_._1936

Subsystem: Glycerophospholipid metabolism